One subsystem of 203.100 (emmamglass/Bacterial_Pathogens_GENRE_Database), a genome-scale metabolic model of Campylobacter rectus: 13 reactions and 12 genes.
The model file names no subsystems; reactions are grouped by the subsystem or pathway that their identifiers have in BiGG, VMH, KEGG or MetaCyc, so a group may be only a fragment of its pathway.
Identifiers like crx:CRECT_0443 are KEGG genes, often of other species, which seem to stand in for this genome's matching genes.

- Pantetheine + ATP <-> Phosphopantetheine + ADP + H+ in the cytosol. ATP:pantothenate 4'-phosphotransferase (EC 2.7.1.33, 2.7.1.34), encoded by crx:CRECT_0443.
- ATP + Phosphopantetheine -> Dephospho-CoA + PPi in the cytosol. Pantetheine-Phosphate Adenylyltransferase (EC 2.7.7.3), encoded by crx:CRECT_1129.
- ATP + Dephospho-CoA -> ADP + CoA + H+ in the cytosol. Dephospho-Coa Kinase (EC 2.7.1.24), encoded by crx:CRECT_2346.
- PAN + ATP <-> 4-phosphopantothenate + ADP + H+ in the cytosol. ATP:pantothenate 4'-phosphotransferase (EC 2.7.1.33), encoded by crx:CRECT_0443.
- 4-phosphopantothenate + CTP + L-Cysteine -> PPi + CMP + 2 H+ + (R)-4'-Phosphopantothenoyl-L-cysteine in the cytosol. (R)-4'-Phosphopantothenate:L-Cysteine Ligase (EC 6.3.2.5), encoded by crx:CRECT_0837.
- N-Pantothenoylcysteine + ATP <-> (R)-4'-Phosphopantothenoyl-L-cysteine + ADP + H+ in the cytosol. ATP:pantothenate 4'-phosphotransferase (EC 2.7.1.33), encoded by crx:CRECT_0443.
- (R)-4'-Phosphopantothenoyl-L-cysteine + H+ -> CO2 + Phosphopantetheine in the cytosol. N-[(R)-4'-Phosphopantothenoyl]-L-cysteine carboxy-lyase (EC 4.1.1.36), encoded by crx:CRECT_0837.
- apo-ACP + CoA <-> Adenosine 3-5-bisphosphate + ACP in the cytosol. CoA:apo-[acyl-carrier-protein] pantetheinephosphotransferase (EC 2.7.8.-, 2.7.8.7), encoded by nci:NCTC10296_00707 or crx:CRECT_0848.
- 2 Pyruvate + H+ -> ALCTT + CO2 in the cytosol. Acetolactate Synthase (EC 2.2.1.6), encoded by crx:CRECT_1154 or crx:CRECT_1155.
- NADPH + H+ + ALCTT <-> NADP + 2,3-Dihydroxy-isovalerate in the cytosol. 2,3-Dihydroxy-3-Methylbutanoate:Nadp+ Oxidoreductase (Isomerizing) (EC 1.1.1.86), encoded by crx:CRECT_0905.
- 2,3-Dihydroxy-isovalerate -> H2O + 3-Methyl-2-oxobutanoate in the cytosol. 2,3-Dihydroxy-3-methylbutanoate hydro-lyase (EC 4.2.1.9), encoded by crx:CRECT_2403.
- H2O + 3-Methyl-2-oxobutanoate + 5-10-Methylenetetrahydrofolate <-> Tetrahydrofolate + 2-Dehydropantoate in the cytosol. 3-CH3-2-OXOBUTANOATE-OH-CH3-XFER-RXN (EC 2.1.2.11), encoded by crx:CRECT_0621.
- Pantoate + NADP <-> 2-Dehydropantoate + NADPH + H+ in the cytosol. (R)-Pantoate:NADP+ 2-oxidoreductase (EC 1.1.1.169), encoded by sdz:Asd1617_00381.

Genes: crx:CRECT_0443, crx:CRECT_1129, crx:CRECT_2403, nci:NCTC10296_00707, crx:CRECT_0848, crx:CRECT_2346, crx:CRECT_1154, crx:CRECT_1155, sdz:Asd1617_00381, crx:CRECT_0905, crx:CRECT_0837, crx:CRECT_0621

Subsystem: Pantothenate and CoA biosynthesis